One subsystem of Gut microbiome atlas model msp_0383, a genome-scale metabolic model of Dialister succinatiphilus (metagenomic species pangenome msp_0383): 20 reactions.
The model file names no subsystems; reactions are grouped by the subsystem or pathway that their identifiers have in BiGG, VMH, KEGG or MetaCyc, so a group may be only a fragment of its pathway.

1. Succinyl-CoA:glycine C-succinyl-transferase(decarboxylating), EC 2.3.1.29, 2.3.1.37
   CoA + L-2-Amino-acetoacetate -> Acetyl-CoA + Glycine  (cytosol)

2. L-Threonine acetaldehyde-lyase, EC 4.1.2.5
   Glycine + Acetaldehyde -> L-Threonine  (cytosol)

3. 5,10-Methylenetetrahydrofolate:glycine hydroxymethyltransferase, EC 2.1.2.1
   H2O + Glycine + 5-10-Methylenetetrahydrofolate <-> L-Serine + Tetrahydrofolate  (cytosol)

4. L-serine ammonia-lyase, EC 4.2.1.13, 4.3.1.15, 4.3.1.17, 4.3.1.19
   L-Serine -> NH3 + Pyruvate  (cytosol)

5. L-Serine hydro-lyase (adding indoleglycerol-phosphate), EC 4.2.1.20
   L-Serine + Indoleglycerol phosphate -> H2O + L-Tryptophan + Glyceraldehyde3-phosphate  (cytosol)

6. CDPdiacylglycerol:L-serine 3-O-phosphatidyltransferase, EC 2.7.8.8
   L-Serine + CDP-diacylglycerol -> CMP + H+ + ps_BS  (cytosol)

7. ATP:L-aspartate 4-phosphotransferase, EC 2.7.2.4
   ATP + L-Aspartate + H+ <-> ADP + 4-Phospho-L-aspartate  (cytosol)

8. L-Aspartate-4-semialdehyde:NADP+ oxidoreductase (phosphorylating), EC 1.2.1.11
   NADP + Phosphate + L-Aspartate4-semialdehyde <-> NADPH + 4-Phospho-L-aspartate  (cytosol)

9. L-O-Phosphoserine phosphohydrolase, EC 3.1.3.3
   H2O + phosphoserine -> Phosphate + L-Serine + H+  (cytosol)

10. L-Cystathionine Lysteine-lyase (deaminating), EC 4.4.1.1
   H2O + Cystathionine <-> NH3 + L-Cysteine + 2-Oxobutyrate  (cytosol)

11. D-Glycerate:NADP+ 2-oxidoreductase, EC 1.1.1.26, 1.1.1.29, 1.1.1.81
   NADH + H+ + Hydroxypyruvate -> NAD + Glycerate  (cytosol)

12. D-Glycerate:NADP+ 2-oxidoreductase, EC 1.1.1.79, 1.1.1.81
   NADPH + H+ + Hydroxypyruvate -> NADP + Glycerate  (cytosol)

13. ATP:L-homoserine O-phosphotransferase, EC 2.7.1.39
   ATP + L-Homoserine -> ADP + O-Phospho-L-homoserine  (cytosol)

14. O-Phospho-L-homoserine phospho-lyase (adding water), EC 4.2.3.1, 4.2.99.2
   H2O + O-Phospho-L-homoserine -> Phosphate + H+ + L-Threonine  (cytosol)

15. p-cumic alcohol:NAD+ oxidoreductase, EC 1.2.1.8
   H2O + NAD + Betaine aldehyde -> NADH + 2 H+ + BET  (cytosol)

16. p-Cumic alcohol:NADP+ oxidoreductase, EC 1.2.1.8
   H2O + NADP + Betaine aldehyde -> NADPH + 2 H+ + BET  (cytosol)

17. 3-Phosphoserine:2-oxoglutarate aminotransferase, EC 2.6.1.52
   2-Oxoglutarate + phosphoserine <-> L-Glutamate + 3-Phosphonooxypyruvate  (cytosol)

18. 3-Phospho-D-glycerate:NAD+ 2-oxidoreductase, EC 1.1.1.95
   NADH + H+ + 3-Phosphonooxypyruvate -> NAD + 3-Phosphoglycerate  (cytosol)

19. L-Allothreonine acetaldehyde-lyase, EC 4.1.2.5
   L-Allothreonine -> Glycine + Acetaldehyde  (cytosol)

20. dihydrolipoylprotein:NAD+ oxidoreductase, EC 1.8.1.4
   NAD + Dihydrolipolprotein <-> NADH + H+ + Lipoylprotein  (cytosol)

Subsystem: Glycine, serine and threonine metabolism